Path2Models BMID000000140867: Reactions with no subsystem (part 4 of 4)
Organism: Gluconobacter oxydans (strain 621H)
644 reactions and 458 genes.

reaction | equation | compartment | EC | gene rule | PMID
MNXR61920_i | 2 H(+) + 2 a reduced c-type cytochrome + pyruvate <=> 2 ferricytochrome c + (R)-lactate | intracellular | 1.1.2.4 | MetaCyc_GHB3_1168_MONOMER | -
MNXR61915_i | 2 H2O + 2 ferricytochrome c <=> 2 a reduced c-type cytochrome + hydrogen peroxide | intracellular | 1.11.1.5 | MetaCyc_GHB3_1887_MONOMER | -
MNXR62021_i | 2 H(+) + keto-D-fructose + a reduced c-type cytochrome <=> ferricytochrome c + D-mannitol | intracellular | 1.1.2.2 | MetaCyc_GHB3_2179_MONOMER | -
MNXR61976_i | H2O + 2 ferricytochrome c + hydroxylamine <=> 5 H(+) + nitrite + 2 a reduced c-type cytochrome | intracellular | 1.7.2.- | - | -
MNXR63084_i | a reduced c-type cytochrome + an oxidized cytochrome c554 <=> a reduced cytochrome c554 + ferricytochrome c | intracellular | - | - | -
MNXR61487_i | a DNA containing 6-O-methylguanine + peptidyl-cysteine <=> DNA (without 6-O-methylguanine) + a protein-S-methyl-L-cysteine | intracellular | 2.1.1.63 | MetaCyc_GHB3_1067_MONOMER | -
R09093 | (6R)-5,10-methylenetetrahydrofolate + H2O <=> formaldehyde + (6S)-5,6,7,8-tetrahydrofolate | intracellular | - | - | -
methanol:hydrogen-peroxide oxidoreductase | 2 H2O + formaldehyde <=> methanol + hydrogen peroxide | intracellular | 1.11.1.21, 1.11.1.6, 1.11.1.7 | GOX1138 | -
MNXR62022_i | methanol + peptidyl-glutamate <=> a protein-L-glutamate--O5-methyl-ester + H2O | intracellular | 3.1.1.61 | MetaCyc_GHB3_1553_MONOMER | -
MNXR62209_i | H2O + methyl (-)-jasmonate <=> H(+) + methanol + jasmonate | intracellular | 3.1.1.1 | MetaCyc_GHB3_2017_MONOMER | -
MNXR24752_i | H(+) + methanol + salicylate <=> methyl salicylate + H2O | intracellular | 3.1.1.1 | MetaCyc_GHB3_2017_MONOMER | -
MNXR21002_i | H(+) + methanol + indole-3-acetate <=> methyl indole-3-acetate + H2O | intracellular | 3.1.1.1 | MetaCyc_GHB3_2017_MONOMER | -
MNXR24757_i | H2O + an oxidized electron-transfer flavoprotein + sarcosine <=> a reduced electron-transfer flavoprotein + glycine + formaldehyde | intracellular | 1.5.8.3 | - | -
MNXR20180_i | crotonoyl-CoA(4-) + a reduced electron-transfer flavoprotein <=> an oxidized electron-transfer flavoprotein + butanoyl-CoA | intracellular | 1.3.8.1 | - | -
MNXR61623_i | acetoacetate + butanoyl-CoA <=> butyrate + acetoacetyl-CoA | intracellular | 2.8.3.9 | - | -
MNXR23435_i | ethanol + phosphate <=> ethyl phosphate(2-) + H2O | intracellular | 3.1.3.1 | MetaCyc_GHB3_673_MONOMER | -
MNXR9881_i | 2 H2O + CTP(3-) <=> H(+) + 2 H(+) + CMP + 2 phosphate | intracellular | 3.6.1.5 | - | -
MNXR61879_i | H(+) + CoA + N(2)-(3-carboxylatopropionyl)-L-arginine(1-) <=> L-argininium(1+) + succinyl-CoA | intracellular | 2.3.1.109 | - | -
MNXR61980_i | CoA + O-succinyl-L-homoserinate(1-) <=> L-homoserine zwitterion + succinyl-CoA | intracellular | 2.3.1.46 | - | -
GTP 7,8-8,9-dihydrolase | H2O + GTP <=> H(+) + formate + 7,8-dihydroneopterin 3'-triphosphate(4-) | intracellular | 3.5.4.16 | MetaCyc_GHB3_1535_MONOMER | -
R07465 | 2-iminoacetate + C15815 + L-tyrosine zwitterion <=> 4-methyl-5-(2-phosphonatooxyethyl)thiazole(2-) | intracellular | - | GOX2227 | -
R07464 | 4-methyl-5-(2-phosphonatooxyethyl)thiazole(2-) <=> C15815 + 1-deoxy-D-xylulose 5-phosphate(2-) + L-tyrosine zwitterion | intracellular | - | GOX2227 | -
MNXR61584_i | UDP + a N-acetyl-D-glucosaminyl-lipopolysaccharide <=> a lipopolysaccharide + UDP-N-acetyl-alpha-D-glucosamine(2-) | intracellular | 2.4.1.56 | MetaCyc_GHB3_1604_MONOMER or MetaCyc_GHB3_1605_MONOMER | -
MNXR62270_i | H(+) + N-acetylglucosamine--N-acetylmuramyl-(pentapeptide) pyrophosphoryl-decaprenol + UDP <=> N-acetylmuramoyl-pentapeptide-diphospho-decaprenol + UDP-N-acetyl-alpha-D-glucosamine(2-) | intracellular | 2.4.1.227 | MetaCyc_GHB3_158_MONOMER | -
MNXR62269_i | UDP-N-acetylmuramoyl-L-alanyl-D-glutamyl-6-carboxy-L-lysyl-D-alanyl-D-alanine + trans,octacis-decaprenyl phosphate <=> N-acetylmuramoyl-pentapeptide-diphospho-decaprenol + UMP(2-) | intracellular | 2.7.8.- | MetaCyc_GHB3_155_MONOMER | -
MNXR36198_i | UDP-N-acetylmuramoyl-L-alanyl-gamma-D-glutamyl-L-lysyl-D-alanyl-D-alanine(3-) + ditrans,octacis-undecaprenyl phosphate <=> undecaprenyldiphosphonato-N-acetylmuramoyl-L-alanyl-D-gamma-glutamyl-L-lysyl-D-alanyl-D-alanine + UMP(2-) | intracellular | 2.7.8.13 | MetaCyc_GHB3_155_MONOMER | -
RXN-14025 | UMP(2-) + H2O <=> uridine + phosphate | intracellular | - | - | -
MNXR5195_i | UDP-N-acetyl-alpha-D-glucosamine(2-) <=> UDP-N-acetyl-D-galactosamine | intracellular | 5.1.3.7 | MetaCyc_GHB3_1153_MONOMER | -
MNXR24137_i | uracil + an AP(apurinic or apyrimidinic) site created by glycosylic bond cleavage <=> a DNA with uracil | intracellular | 3.2.2.27 | MetaCyc_GHB3_1906_MONOMER | -
MNXR62085_i | H(+) + queuine + a guanine34 in tRNA <=> guanine + queuosine at position 34 of a tRNA | intracellular | 2.4.2.29 | MetaCyc_GHB3_1437_MONOMER | -
MNXR49556_i | an epoxyqueuosine34 in tRNA <=> queuosine at position 34 of a tRNA | intracellular | - | MetaCyc_GHB3_1433_MONOMER | -
MNXR20332_i | a cis-3-enoyl-CoA <=> a trans-2-enoyl-CoA | intracellular | 5.3.3.8 | - | -
phenyl acetate acetylhydrolase | H2O + phenyl acetate <=> H(+) + acetate + phenol | intracellular | 3.1.1.2 | MetaCyc_GHB3_879_MONOMER | -
MNXR21031_i | (5-hydroxyindol-3-yl)acetaldehyde + L-cysteine zwitterion <=> 5-hydroxyindole thiazolidine carboxylate + H2O | intracellular | - | - | -
MNXR23192_i | H(+) + HSO(3)(-) <=> HSO(3)(-) | intracellular | - | - | -
MNXR61613_i | pyruvate + 3'-phospho-L-histidine <=> a [protein]-L-histidine + phosphoenolpyruvate | intracellular | 2.7.3.9 | MetaCyc_GHB3_810_MONOMER | -
MNXR62005_i | 3'-phospho-L-histidine + alpha-lactose <=> lactose 6-phosphate + a [protein]-L-histidine | intracellular | 2.7.1.69 | MetaCyc_GHB3_811_MONOMER or MetaCyc_GHB3_812_MONOMER | -
MNXR61950_i | H2O + a [protein]-L-histidine + D-fructofuranose 1-phosphate(2-) <=> keto-D-fructose + 3'-phospho-L-histidine | intracellular | 2.7.1.69 | MetaCyc_GHB3_811_MONOMER or MetaCyc_GHB3_812_MONOMER | -
MNXR37417_i | H(+) + ADP + beta-D-fructofuranose 6-phosphate(2-) <=> keto-D-fructose + ATP | intracellular | 2.7.1.4 | MetaCyc_GHB3_610_MONOMER | -
MNXR61610_i | sucrose + 3'-phospho-L-histidine <=> a [protein]-L-histidine + sugar phosphate | intracellular | 2.7.1.69 | MetaCyc_GHB3_811_MONOMER or MetaCyc_GHB3_812_MONOMER | -
MNXR22800_i | 2 a biotinylated [BCCP monomer] <=> a biotinylated [BCCP dimer] | intracellular | - | - | -
MNXR22557_i | pyruvate + hydroxylamine <=> H2O + pyruvate oxime | intracellular | - | - | -
citrate hydroxymutase | isocitrate(3-) <=> citrate | intracellular | 4.2.1.3 | GOX1335 | -
3-isopropylmalate dehydratase | (2S)-2-isopropylmalate(2-) <=> (2R,3S)-3-isopropylmalate(2-) | intracellular | 4.2.1.33 | GOX0193 or GOX0192 or MetaCyc_GHB3_192_MONOMER or MetaCyc_GHB3_193_MONOMER | -
MNXR20822_i | a (R)-3-hydroxycerotoyl-[acp] <=> a trans-hexacos-2-enoyl-[acp] + H2O | intracellular | 2.3.1.- | - | -
MNXR24190_i | a 3' half-tRNA molecule with a hydroxyl on its 5' end <=> a ligated tRNA | intracellular | 6.5.1.- | MetaCyc_GHB3_1907_MONOMER | -
MNXR61951_i | H(+) + dTDP + alpha-D-FucNAc4-(1->4)-beta-D-ManNAcA-(1->4)-D-GlcNAc-undecaprenyl diphosphate <=> beta-D-ManNAcA-(1->4)-alpha-D-GlcNAc-1-diphospho-ditrans,octacis-undecaprenol + dTDP-4-acetamido-4,6-dideoxy-D-galactose | intracellular | 2.4.1.- | - | -
D-glycero-beta-D-manno-heptose-7-phosphate aldose-ketose-isomerase | sedoheptulose 7-phosphate(2-) <=> D-glycero-D-manno-heptose 7-phosphate | intracellular | 5.3.1.28 | - | -
MNXR58824_i | H(+) + D-glycero-beta-D-manno-heptose 1,7-bisphosphate + ADP <=> D-glycero-D-manno-heptose 7-phosphate + ATP | intracellular | 2.7.1.167 | MetaCyc_GHB3_1021_MONOMER | -
MNXR24194_i | a DNA segment <=> a DNA segment in reverse orientation | intracellular | 5.99.1.- | MetaCyc_GHB3_1520_MONOMER or MetaCyc_GHB3_1788_MONOMER | -
MNXR5372_i | H(+) + D-xylulose 5-phosphate(2-) + ADP <=> ATP + D-xylulose | intracellular | 2.7.1.17 | - | -
MNXR55552_i | H(+) + guanosine 3',5'-bis(diphosphate) + AMP <=> ATP + GDP(2-) | intracellular | 2.7.6.5 | MetaCyc_GHB3_1805_MONOMER | -
MNXR61591_i | H(+) + a dolichyl phosphate + GDP-alpha-D-mannose <=> GDP(2-) + a dolichyl β-D-mannosyl phosphate | intracellular | 2.4.1.83 | MetaCyc_GHB3_129_MONOMER or MetaCyc_GHB3_1107_MONOMER | -
MNXR63988_i | H2O + dGDP + an oxidized NrdH glutaredoxin-like protein <=> GDP(2-) + a reduced NrdH glutaredoxin-like protein | intracellular | 1.17.4.- | - | -
MNXR63987_i | H2O + dADP + an oxidized NrdH glutaredoxin-like protein <=> ADP + a reduced NrdH glutaredoxin-like protein | intracellular | 1.17.4.- | - | -
MNXR62119_i | CDP + an oxidized NrdH glutaredoxin-like protein <=> H2O + dCDP + a reduced NrdH glutaredoxin-like protein | intracellular | 1.17.4.- | - | -
MNXR63986_i | UDP + a reduced NrdH glutaredoxin-like protein <=> H2O + dUDP + an oxidized NrdH glutaredoxin-like protein | intracellular | 1.17.4.- | - | -
MNXR20038_i | a protein with correct disulfide bonds <=> a protein with incorrect disulfide bonds | intracellular | 5.3.4.1 | MetaCyc_GHB3_187_MONOMER | -
MNXR2316_i | (6R)-5,10-methenyltetrahydrofolate + ADP + phosphate <=> (6S)-5-formyltetrahydrofolate(2-) + ATP | intracellular | 6.3.3.2 | MetaCyc_GHB3_226_MONOMER | -
MNXR20792_i | (S)-4,5-dihydroxypentane-2,3-dione <=> (2S,4S)-2-methyl-2,4-dihydroxydihydrofuran-3-one | intracellular | - | - | -
MNXR20794_i | H2O + (2S,4S)-2-methyl-2,4-dihydroxydihydrofuran-3-one <=> (2S,4S)-2-methyl-2,3,3,4-tetrahydroxytetrahydrofuran | intracellular | - | - | -
MNXR14493_i | H2O + alpha-maltose <=> 2 alpha-D-glucose | intracellular | 3.2.1.107, 3.2.1.20, 3.2.1.22, 3.2.1.48, 3.2.1.84 | MetaCyc_GHB3_1340_MONOMER | -
MNXR39720_i | H2O + alpha-maltotriose <=> beta-maltose + alpha-D-glucose | intracellular | 3.2.1.20 | MetaCyc_GHB3_1340_MONOMER | -
MNXR39730_i | beta-D-glucose + alpha-maltotetraose <=> alpha-maltotriose + beta-maltose | intracellular | 2.4.1.25 | - | -
MNXR39737_i | alpha-maltotriose + alpha-D-glucose 1-phosphate(2-) <=> alpha-maltotetraose + phosphate | intracellular | 2.4.1.1 | - | -
MNXR63884_i | H2O + limit dextrin <=> alpha-maltotetraose + a debranched limit dextrin | intracellular | 3.2.1.33 | - | -
MNXR62020_i | H2O + alpha-D-glucose <=> alpha-D-glucose + alpha-D-glucose | intracellular | 3.2.1.20 | MetaCyc_GHB3_1340_MONOMER | -
MNXR63002_i | 2-Hydroxy-2,4-pentadienoate <=> (3Z)-2-oxopent-3-enoate | intracellular | - | - | -
MNXR24096_i | H(+) + 3-isopropenyl-6-oxoheptanoate <=> 7-hydroxy-4-isopropenyl-7-methyloxepan-2-one | intracellular | 1.14.13.105 | - | -
MNXR62124_i | (S)-4,5-dihydroxypentane-2,3-dione <=> (2R,4S)-2-methyl-2,4-dihydroxydihydrofuran-3-one | intracellular | - | - | -
MNXR62125_i | H2O + (2R,4S)-2-methyl-2,4-dihydroxydihydrofuran-3-one <=> (2R,4S)-2-methyltetrahydrofuran-2,3,3,4-tetrol | intracellular | - | - | -
MNXR63184_i | 2-acylglycerol <=> a monoacylglycerol | intracellular | - | - | -
chloride:hydrogen-peroxide oxidoreductase | 2 H2O + chloride salt <=> H(+) + hydrogen peroxide + A + Cl(-) | intracellular | 1.11.1.10, 1.11.1.- | MetaCyc_GHB3_736_MONOMER or MetaCyc_GHB3_1764_MONOMER | -
MNXR61712_i | an N-acetyl-β-D-hexosaminide + H2O <=> an N-acetyl-β-D-hexosamine + A | intracellular | 3.2.1.52 | MetaCyc_GHB3_578_MONOMER | -
MNXR26369_i | H(+) + UDP-N-acetylmuramoyl-L-alanyl-gamma-D-glutamyl-L-lysyl-D-alanyl-D-alanine(3-) + ADP + phosphate <=> ATP + D-alanyl-D-alanine + UDP-N-acetylmuramoyl-L-alanyl-D-gamma-glutamyl-L-lysine(3-) | intracellular | 6.3.2.10 | MetaCyc_GHB3_154_MONOMER | -
MNXR24544_i | a (R)-3-hydroxylignoceroyl-[acp] <=> a trans-tetracos-2-enoyl-[acp] + H2O | intracellular | 2.3.1.- | - | -
MNXR20028_i | a 3'-terminal unsaturated sugar + a 5'-phosphopolynucleotide <=> a DNA containing abasic site | intracellular | 4.2.99.18 | MetaCyc_GHB3_1272_MONOMER | -
MNXR24138_i | a DNA containing a apyrimidinic site <=> a damaged DNA pyrimidine | intracellular | 4.2.99.18 | MetaCyc_GHB3_1272_MONOMER | -
MNXR24494_i | a (R)-3-hydroxyarachidoyl-[acp] <=> a trans-eicos-2-enoyl-[acp] + H2O | intracellular | 2.3.1.- | - | -
MNXR20037_i | a cis-Δ3-decenoyl-[acp] <=> a trans-Δ2-decenoyl-[acp] | intracellular | 5.3.3.14 | - | -
MNXR24228_i | GlcNAc-1,6-anhMurNAc-L-Ala-γ-D-Glu-DAP-D-Ala + H2O <=> N-acetyl-β-D-glucosamine(anhydrous)-N-acetylmuramate + L-alanyl-gamma-D-glutamyl-meso-diaminopimelate-D-alanine | intracellular | 3.5.1.28 | MetaCyc_GHB3_1730_MONOMER | -
MNXR63890_i | N-acetyl-beta-D-glucosamine + 1,6-anhydro-N-acetyl-beta-muramate <=> N-acetyl-β-D-glucosamine(anhydrous)-N-acetylmuramate + H2O | intracellular | 3.2.1.52 | MetaCyc_GHB3_578_MONOMER | -
MNXR61880_i | protein polypeptide chain + Arg-tRNA(Arg) <=> tRNA(Arg) + a [protein]-L-arginine | intracellular | 2.3.2.8 | MetaCyc_GHB3_72_MONOMER | -
RXN-14026 | CMP + H2O <=> cytidine + phosphate | intracellular | - | - | -
MNXR61873_i | H2O + N-substituted aminoacyl-tRNA <=> an N-substituted amino acid + polynucleotide | intracellular | 3.1.1.29 | MetaCyc_GHB3_882_MONOMER or MetaCyc_GHB3_1140_MONOMER | -
MNXR61668_i | H2O + polynucleotide <=> a 5'-phosphooligonucleotide + a 5'-phosphomononucleotide | intracellular | 3.1.30.1, 3.1.30.2 | MetaCyc_GHB3_2099_MONOMER | -
L-Leucyl-tRNA:protein leucyltransferase | Leu-tRNA(Leu) + protein polypeptide chain <=> L-leucyl-protein + polynucleotide | intracellular | 2.3.2.6 | MetaCyc_GHB3_1655_MONOMER | -
MNXR62606_i | H2O + Asn-tRNA(Asn) <=> 2 H(+) + L-asparagine zwitterion + tRNA(Asn) | intracellular | 3.1.1.29 | MetaCyc_GHB3_882_MONOMER or MetaCyc_GHB3_1140_MONOMER | -
MNXR19655_i | DNA combined with exogenous DNA to form a recombinational junction <=> resolution of recombinational junction formation of two intact strands | intracellular | 3.1.22.4 | MetaCyc_GHB3_1678_MONOMER or MetaCyc_GHB3_1680_MONOMER | -
MNXR62082_i | phosphate + propanoyl-CoA <=> CoA + propanoyl phosphate | intracellular | 2.3.1.- | - | -
MNXR24434_i | trehalose-trans-methoxy-mono-mycolate + phosphate <=> 6-O-trans-methoxy-mycolyl-trehalose-6-phosphate + H2O | intracellular | 3.1.3.12 | MetaCyc_GHB3_1116_MONOMER | -
MNXR24433_i | trehalose-cis-methoxy-mono-mycolate + phosphate <=> 6-O-cis-methoxy-mycolyl-trehalose-6-phosphate + H2O | intracellular | 3.1.3.12 | MetaCyc_GHB3_1116_MONOMER | -
MNXR24436_i | trehalose-trans-keto-mono-mycolate + phosphate <=> 6-O-trans-keto-mycolyl-trehalose-6-phosphate + H2O | intracellular | 3.1.3.12 | MetaCyc_GHB3_1116_MONOMER | -
MNXR24432_i | alpha,alpha'-trehalose 6-mycolate + phosphate <=> 6-O-mycolyl-trehalose-6-phosphate + H2O | intracellular | 3.1.3.12 | MetaCyc_GHB3_1116_MONOMER | -
MNXR24435_i | trehalose-cis-keto-mono-mycolate + phosphate <=> 6-O-cis-keto-mycolyl-trehalose-6-phosphate + H2O | intracellular | 3.1.3.12 | MetaCyc_GHB3_1116_MONOMER | -
MNXR24139_i | an AP(apurinic or apyrimidinic) site created by glycosylic bond cleavage <=> a damaged DNA (purine or pyrimidine) | intracellular | 3.2.2.23 | MetaCyc_GHB3_2498_MONOMER | -
MNXR37313_i | beta-D-glucose 1-phosphate(2-) <=> alpha-D-glucose 1-phosphate(2-) | intracellular | - | - | -
D-Glucose-1-phosphate phosphohydrolase | H2O + alpha-D-glucose 1-phosphate(2-) <=> D-glucopyranose + phosphate | intracellular | 3.1.3.10 | MetaCyc_GHB3_1188_MONOMER | -
MNXR61973_i | limit dextrin + alpha-D-glucose 1-phosphate(2-) <=> glycogen + phosphate | intracellular | 2.4.1.1 | - | -
MNXR56429_i | H(+) + serine zwitterion + phosphate <=> H(+) + O-phosphonatooxyserine(2-) + H2O | intracellular | 3.1.3.3 | MetaCyc_GHB3_1083_MONOMER | -
ATP:1,6-anhydro-N-acetylmuramate 6-phosphotransferase | H2O + 1,6-anhydro-N-acetyl-beta-muramate + ATP <=> H(+) + N-acetyl-beta-muramate 6-phosphate + ADP | intracellular | 2.7.1.170 | MetaCyc_GHB3_874_MONOMER | -
MNXR61924_i | D-lyxose <=> D-ribulose | intracellular | 5.3.1.3 | - | -
MNXR4586_i | H(+) + D-ribulose 5-phosphate(2-) + ADP <=> ATP + D-ribulose | intracellular | 2.7.1.16, 2.7.1.47 | MetaCyc_GHB3_2184_MONOMER | -
MNXR61929_i | cyclobutadipyrimidine <=> DNA-Adjacent-Pyrimidines | intracellular | 4.1.99.3 | MetaCyc_GHB3_974_MONOMER | -
ATP:protein phosphotransferase | ATP + protein polypeptide chain <=> a phosphoprotein + ADP | intracellular | 2.7.1.13, 2.7.11.1, 2.7.11.10, 2.7.11.11, 2.7.11.12, 2.7.11.13, 2.7.11.17, 2.7.11.21, 2.7.11.22, 2.7.11.24, 2.7.11.25, 2.7.11.30, 2.7.11.8, 2.7.11.9, 2.7.12.1, 2.7.12.2 | MetaCyc_GHB3_814_MONOMER | -
MNXR61838_i | ATP + double-stranded DNA <=> a negatively supercoiled DNA + ADP + phosphate | intracellular | 5.99.1.3 | MetaCyc_GHB3_4_MONOMER or MetaCyc_GHB3_885_MONOMER | -
MNXR20040_i | a negatively supercoiled DNA <=> a relaxed DNA | intracellular | 5.99.1.2 | MetaCyc_GHB3_73_MONOMER or MetaCyc_GHB3_1255_MONOMER or MetaCyc_GHB3_1261_MONOMER or MetaCyc_GHB3_1372_MONOMER | -
MNXR20567_i | H(+) + N-acetyl-D-glucosamine 6-phosphate + ADP <=> N-acetyl-beta-D-glucosamine + ATP | intracellular | 2.7.1.59 | MetaCyc_GHB3_1473_MONOMER | -
MNXR49336_i | peptidylproline (ω = 180) <=> peptidylproline (ω = 0) | intracellular | 5.2.1.8 | MetaCyc_GHB3_256_MONOMER or MetaCyc_GHB3_301_MONOMER or MetaCyc_GHB3_887_MONOMER or MetaCyc_GHB3_1675_MONOMER or MetaCyc_GHB3_2283_MONOMER | -
MNXR20373_i | H(+) + alpha-D-galactose 1-phosphate(2-) + ADP <=> ATP + alpha-D-galactose | intracellular | 2.7.1.6 | - | -
MNXR8754_i | beta-D-galactose <=> alpha-D-galactose | intracellular | 5.1.3.3, 5.1.3.- | MetaCyc_GHB3_746_MONOMER | -
MNXR19906_i | cleaved repressor LexA <=> repressor LexA | intracellular | 3.4.21.88 | MetaCyc_GHB3_2274_MONOMER | -
MNXR9193_i | a tRNA pseudouridine32 <=> a tRNA uridine32 | intracellular | 5.4.99.28 | MetaCyc_GHB3_503_MONOMER | -
MNXR9197_i | a 23S rRNA pseudouridine2457 <=> a 23S rRNA uridine2457 | intracellular | 5.4.99.20 | MetaCyc_GHB3_503_MONOMER | -
MNXR24206_i | an insertion sequence element IS30 <=> an insertion sequence IS30 with integrated transposon | intracellular | 2.7.7.- | MetaCyc_GHB3_2710_MONOMER or MetaCyc_GHB3_2714_MONOMER or MetaCyc_GHB3_2715_MONOMER or MetaCyc_GHB3_2717_MONOMER or MetaCyc_GHB3_2718_MONOMER or MetaCyc_GHB3_2725_MONOMER or MetaCyc_GHB3_2727_MONOMER or MetaCyc_GHB3_2666_MONOMER or MetaCyc_GHB3_2671_MONOMER or MetaCyc_GHB3_2673_MONOMER or MetaCyc_GHB3_2674_MONOMER or MetaCyc_GHB3_2675_MONOMER or MetaCyc_GHB3_2681_MONOMER or MetaCyc_GHB3_2683_MONOMER or MetaCyc_GHB3_2688_MONOMER or MetaCyc_GHB3_2512_MONOMER or MetaCyc_GHB3_2519_MONOMER or MetaCyc_GHB3_2520_MONOMER or MetaCyc_GHB3_2555_MONOMER or MetaCyc_GHB3_2556_MONOMER or MetaCyc_GHB3_2570_MONOMER or MetaCyc_GHB3_2581_MONOMER or MetaCyc_GHB3_2582_MONOMER or MetaCyc_GHB3_2584_MONOMER or MetaCyc_GHB3_2585_MONOMER or MetaCyc_GHB3_2587_MONOMER or MetaCyc_GHB3_2588_MONOMER or MetaCyc_GHB3_2589_MONOMER or MetaCyc_GHB3_2593_MONOMER or MetaCyc_GHB3_2641_MONOMER or MetaCyc_GHB3_2655_MONOMER or MetaCyc_GHB3_2656_MONOMER or MetaCyc_GHB3_205_MONOMER or MetaCyc_GHB3_419_MONOMER or MetaCyc_GHB3_462_MONOMER or MetaCyc_GHB3_489_MONOMER or MetaCyc_GHB3_556_MONOMER or MetaCyc_GHB3_662_MONOMER or MetaCyc_GHB3_684_MONOMER or MetaCyc_GHB3_771_MONOMER or MetaCyc_GHB3_891_MONOMER or MetaCyc_GHB3_897_MONOMER or MetaCyc_GHB3_908_MONOMER or MetaCyc_GHB3_994_MONOMER or MetaCyc_GHB3_1055_MONOMER or MetaCyc_GHB3_1192_MONOMER or MetaCyc_GHB3_1268_MONOMER or MetaCyc_GHB3_1320_MONOMER or MetaCyc_GHB3_1321_MONOMER or MetaCyc_GHB3_1322_MONOMER or MetaCyc_GHB3_1323_MONOMER or MetaCyc_GHB3_1328_MONOMER or MetaCyc_GHB3_1341_MONOMER or MetaCyc_GHB3_1374_MONOMER or MetaCyc_GHB3_1380_MONOMER or MetaCyc_GHB3_1382_MONOMER or MetaCyc_GHB3_1385_MONOMER or MetaCyc_GHB3_1386_MONOMER or MetaCyc_GHB3_1387_MONOMER or MetaCyc_GHB3_1400_MONOMER or MetaCyc_GHB3_1401_MONOMER or MetaCyc_GHB3_1469_MONOMER or MetaCyc_GHB3_1470_MONOMER or MetaCyc_GHB3_1474_MONOMER or MetaCyc_GHB3_1489_MONOMER or MetaCyc_GHB3_1490_MONOMER or MetaCyc_GHB3_1500_MONOMER or MetaCyc_GHB3_1564_MONOMER or MetaCyc_GHB3_1574_MONOMER or MetaCyc_GHB3_1588_MONOMER or MetaCyc_GHB3_1619_MONOMER or MetaCyc_GHB3_1620_MONOMER or MetaCyc_GHB3_1636_MONOMER or MetaCyc_GHB3_1718_MONOMER or MetaCyc_GHB3_1719_MONOMER or MetaCyc_GHB3_1890_MONOMER or MetaCyc_GHB3_1927_MONOMER or MetaCyc_GHB3_1928_MONOMER or MetaCyc_GHB3_1929_MONOMER or MetaCyc_GHB3_2146_MONOMER or MetaCyc_GHB3_2159_MONOMER or MetaCyc_GHB3_2163_MONOMER or MetaCyc_GHB3_2187_MONOMER or MetaCyc_GHB3_2189_MONOMER or MetaCyc_GHB3_2193_MONOMER or MetaCyc_GHB3_2196_MONOMER or MetaCyc_GHB3_2199_MONOMER or MetaCyc_GHB3_2202_MONOMER or MetaCyc_GHB3_2207_MONOMER or MetaCyc_GHB3_2208_MONOMER or MetaCyc_GHB3_2221_MONOMER or MetaCyc_GHB3_2222_MONOMER or MetaCyc_GHB3_2373_MONOMER or MetaCyc_GHB3_2478_MONOMER | -
MNXR63871_i | ADP + single-stranded DNA + phosphate <=> a supercoiled duplex DNA + ATP | intracellular | - | MetaCyc_GHB3_56_MONOMER or MetaCyc_GHB3_1204_MONOMER or MetaCyc_GHB3_1915_MONOMER or MetaCyc_GHB3_2410_MONOMER | -
MNXR9199_i | a pseudouridine2605 in 23S rRNA <=> a 23S rRNA uridine2605 | intracellular | 5.4.99.22 | MetaCyc_GHB3_503_MONOMER | -
MNXR21745_i | a 23S rRNA pseudouridine955/2504/2580 <=> a 23S rRNA uridine955/2504/2580 | intracellular | 5.4.99.24 | MetaCyc_GHB3_503_MONOMER | -
MNXR9198_i | a 23S rRNA pseudouridine2604 <=> a uridine2604 in 23S rRNA | intracellular | 5.4.99.21 | MetaCyc_GHB3_503_MONOMER | -
MNXR21744_i | a 23S rRNA pseudouridine1911/1915/1917 <=> a 23S rRNA uridine1911/1915/1917 | intracellular | 5.4.99.23 | MetaCyc_GHB3_503_MONOMER | -
MNXR61900_i | H(+) + UDP + D-glucosyl-N-acylsphingosine <=> N-acylsphingosine + UDP-D-glucose(2-) | intracellular | 2.4.1.80 | MetaCyc_GHB3_613_MONOMER | -
MNXR63387_i | H(+) + UDP + D-glucosyl-N-acylsphingosine <=> UDP-D-glucose(2-) + a plant ceramide (I) | intracellular | 2.4.1.80 | MetaCyc_GHB3_613_MONOMER | -
MNXR21182_i | 4 H2O + 2 a peptidoglycan dimer (mycobacteria) <=> H(+) + a peptidoglycan with D,D cross-links (mycobacteria) + 4 D-alanine zwitterion + ω, mono-trans,octa-cis-decaprenyl diphosphate | intracellular | - | - | -
MNXR21372_i | H(+) + ω, mono-trans,octa-cis-decaprenyl diphosphate + a peptidoglycan dimer (mycobacteria) <=> 2 N-acetylglucosamine--N-acetylmuramyl-(pentapeptide) pyrophosphoryl-decaprenol | intracellular | 2.4.1.- | - | -
MNXR21181_i | 4 H2O + 2 a peptidoglycan dimer (mycobacteria) <=> H(+) + a peptidoglycan with L,D cross-links (mycobacteria) + 4 D-alanine zwitterion + ω, mono-trans,octa-cis-decaprenyl diphosphate | intracellular | - | - | -
MNXR62358_i | H(+) + a peptidoglycan with D,D cross-link (E. faecium) + 4 D-alanine zwitterion + Undecaprenyl diphosphate <=> 2 a peptidoglycan dimer (E. faeciums) + 3 H2O | intracellular | 3.4.16.4 | MetaCyc_GHB3_19_MONOMER or MetaCyc_GHB3_605_MONOMER | -
MNXR62357_i | H(+) + a peptidoglycan dimer (E. faeciums) + Undecaprenyl diphosphate <=> 2 N-acetylmuramoyl-L-alanyl-D-isoglutaminyl-N-(β-D-asparaginyl)-L-lysyl-D-alanyl-D-alanine-diphosphoundecaprenyl-N-acetylglucosamine | intracellular | 2.4.1.129 | MetaCyc_GHB3_152_MONOMER | -
MNXR62348_i | a peptidoglycan dimer (meso-diaminopimelate containing) + 2 H2O <=> a peptidoglycan with D,D cross-links (meso-diaminopimelate containing) + 2 D-alanine zwitterion + Undecaprenyl diphosphate | intracellular | 3.4.16.4 | MetaCyc_GHB3_19_MONOMER or MetaCyc_GHB3_605_MONOMER | -
MNXR62278_i | H(+) + a peptidoglycan with D,D cross-link (S. aureus) + 4 D-alanine zwitterion + Undecaprenyl diphosphate <=> 2 a peptidoglycan dimer (S. aureus) + 3 H2O | intracellular | 3.4.16.4 | MetaCyc_GHB3_19_MONOMER or MetaCyc_GHB3_605_MONOMER | -
MNXR62347_i | H(+) + a peptidoglycan dimer (S. aureus) + Undecaprenyl diphosphate <=> 2 undecaprenyldiphospho-N-acetyl-(N-acetylglucosaminyl)muramoyl-L-alanyl-D-isoglutaminyl-(glycyl)5-L-lysyl-D-alanyl-D-alanine | intracellular | 2.4.1.129 | MetaCyc_GHB3_152_MONOMER | -
MNXR19851_i | D-alanine zwitterion + a N-acetylglucosamine--N-acetylmuramyl-(tetrapeptide) pyrophosphoryl-undecaprenol <=> a lipid II + H2O | intracellular | 3.4.16.4 | MetaCyc_GHB3_19_MONOMER or MetaCyc_GHB3_605_MONOMER | -
MNXR61525_i | undecaprenyldiphosphonato-N-acetyl-(N-acetylglucosaminyl)muramoyl-L-alanyl-gamma-D-glutamyl-L-lysyl-D-alanyl-D-alanine + peptidoglycan <=> peptidoglycan + Undecaprenyl diphosphate | intracellular | 2.4.1.129 | MetaCyc_GHB3_152_MONOMER | -
MNXR63920_i | H(+) + a peptidoglycan dimer (meso-diaminopimelate containing) + Undecaprenyl diphosphate <=> 2 N-acetylmuramoyl-L-alanyl-D-glutamyl-meso-2,6-diaminopimelyl-D-alanyl-D-alanine-diphosphoundecaprenyl-N-acetylglucosamine | intracellular | 2.4.1.129 | MetaCyc_GHB3_152_MONOMER | -
MNXR62355_i | H(+) + a peptidoglycan dimer (tetrapeptide) + Undecaprenyl diphosphate <=> 2 N-acetylmuramoyl-L-alanyl-D-isoglutaminyl-N-(β-D-asparaginyl)-L-lysyl-D-alanine-diphosphoundecaprenyl-N-acetylglucosamine | intracellular | 2.4.1.129 | MetaCyc_GHB3_152_MONOMER | -
MNXR62415_i | H2O + an N-acetyl-D-galactosalaminyl-[glycoprotein] <=> Polysaccharide + N-acetyl-beta-D-galactosamine | intracellular | 3.2.1.52 | MetaCyc_GHB3_578_MONOMER | -
MNXR20621_i | 2 H2O + 2 a phenoxyl radical of a phenolic donor <=> a phenolic donor + hydrogen peroxide | intracellular | 1.11.1.7 | MetaCyc_GHB3_468_MONOMER | -
MNXR62645_i | H2O + beta-D-GlcpNAc-(1->4)-beta-D-GlcpNAc-(1->4)-beta-D-GlcpNAc <=> N-acetyl-D-glucosamine + N,N'-diacetylchitobiose | intracellular | 3.2.1.52 | MetaCyc_GHB3_578_MONOMER | -
MNXR21218_i | H2O + phenoxy radical VI <=> 2 H(+) + phenoxy radical VII + hydrogen peroxide | intracellular | 1.11.2.- | MetaCyc_GHB3_468_MONOMER | -
MNXR21219_i | H2O + phenoxy radical VI <=> phenoxy radical VIII + hydrogen peroxide | intracellular | 1.11.2.- | MetaCyc_GHB3_468_MONOMER | -
MNXR22022_i | H2O + benzyl-6-hydroxy-2-cyclohexene-on-oyl <=> H(+) + benzyl alcohol + 6-hydroxy-2-cyclohexen-one-carboxylate | intracellular | 3.1.1.1 | MetaCyc_GHB3_2017_MONOMER | -
MNXR22021_i | H2O + salicyl-6-hydroxy-2-cyclohexene-on-oyl <=> H(+) + salicyl alcohol + 6-hydroxy-2-cyclohexen-one-carboxylate | intracellular | 3.1.1.1 | MetaCyc_GHB3_2017_MONOMER | -
beta-Lactamhydrolase | beta-lactam + H2O <=> a substituted β-amino acid | intracellular | 3.5.2.6 | MetaCyc_GHB3_2127_MONOMER | -
MNXR22237_i | H2O + an all-trans-retinyl ester <=> oleate + all-trans-retinol | intracellular | 3.1.1.1 | MetaCyc_GHB3_2017_MONOMER | -
MNXR20666_i | H2O + a protein-L-tyrosine phosphate <=> a [protein]-L-tyrosine + phosphate | intracellular | 3.1.3.48 | MetaCyc_GHB3_416_MONOMER | -
MNXR63873_i | single-stranded DNA <=> a short RNA Segment | intracellular | 2.7.7.- | MetaCyc_GHB3_309_MONOMER | -
BIOMASS_REACTION | glycine + L-tyrosine zwitterion + L-aspartate(1-) + L-lysinium(1+) + L-threonine zwitterion + L-isoleucine zwitterion + L-leucine zwitterion + L-valine zwitterion + L-argininium(1+) + L-asparagine zwitterion + glutamate(1-) + L-glutamine zwitterion + L-proline + L-histidine zwitterion + L-alanine zwitterion + L-serine + L-cysteine zwitterion + L-methionine zwitterion + L-phenylalanine + L-tryptophan zwitterion + AMP + GMP(3-) + CMP + UMP(2-) + dAMP + dGMP(2-) + dCMP(2-) + dTMP + glycogen + ATP => ADP + phosphate + biomass | biomass | - | - | -
MNXR19827_i | polypeptide <=> 2 polypeptide | intracellular | 3.4.11.-, 3.4.11.2, 3.4.21.- | MetaCyc_GHB3_796_MONOMER or MetaCyc_GHB3_829_MONOMER or MetaCyc_GHB3_1428_MONOMER or MetaCyc_GHB3_2142_MONOMER | -
MNXR20341_i | H2O + long chain polyphosphate <=> long chain polyphosphate + phosphate | intracellular | 3.6.1.11 | MetaCyc_GHB3_2261_MONOMER or MetaCyc_GHB3_1935_MONOMER | -
MNXR20651_i | ATP + long chain polyphosphate <=> long chain polyphosphate + ADP | intracellular | 2.7.4.1 | MetaCyc_GHB3_1934_MONOMER | -
MNXR61719_i | fructan + H2O <=> a fructooligosaccharide | intracellular | 3.2.1.65 | MetaCyc_GHB3_1008_MONOMER | -
MNXR63190_i | sucrose + 1(F)-beta-D-fructosylsucrose <=> sucrose + 6G-kestotriose | intracellular | 2.4.1.- | - | -
MNXR63189_i | 2 1(F)-beta-D-fructosylsucrose <=> sucrose + 1,1-kestotetraose | intracellular | 2.4.1.100 | - | -
MNXR63188_i | beta-D-glucose + 1(F)-beta-D-fructosylsucrose <=> sucrose | intracellular | 2.4.1.99 | - | -
MNXR37171_i | beta-D-glucose + fructan <=> fructan + sucrose | intracellular | 2.4.1.10 | MetaCyc_GHB3_871_MONOMER | -
MNXR63685_i | sucrose + 6-kestotriose <=> 6,6-kestotetraose + beta-D-glucose | intracellular | 2.4.1.10 | - | -
MNXR63192_i | beta-D-glucose + 1,6-kestotetraose <=> sucrose + 1(F)-beta-D-fructosylsucrose | intracellular | 2.4.1.10 | MetaCyc_GHB3_871_MONOMER | -
MNXR63191_i | beta-D-glucose + 6-kestotriose <=> 2 sucrose | intracellular | 2.4.1.10 | MetaCyc_GHB3_871_MONOMER | -
MNXR20759_i | H(+) + 5-(methylsulfanyl)-2,3-dioxopentyl phosphate(2-) <=> 5-(methylsulfanyl)-2,3-dioxopentyl phosphate(2-) | intracellular | 5.3.2.5 | MetaCyc_GHB3_1242_MONOMER | -
MNXR63593_i | hydrogen peroxide + 2 Betanidin <=> betanidin quinone + 2 H2O + Betanidin | intracellular | 1.11.1.7 | MetaCyc_GHB3_468_MONOMER | -